One subsystem of genome-scale metabolic model for Pseudomonas aeruginosa PAO1 (medeirosfilho1/Integration-paeruginosa), a genome-scale metabolic model of Pseudomonas aeruginosa PAO1: 9 reactions and 15 genes.

1. 4-hydroxybenzoate,NADH:oxygen oxidoreductase (3-hydroxylating), EC 1.14.13.2, 1.14.13.33
   NADPH + O2 + H+ + 4-Hydroxybenzoate → H2O + NADP + Protocatechuate  (cytosol)
   Genes: pobA [PA0247]
   Note: PROTEIN_ASSOCIATION: PobA
PROTEIN_CLASS: 1.14.13.2
SOURCE: iMO1056
DGR: -95.83
DGR_ERROR: 1.31
KEGG: R01298
METACYC: 1.14.13.33-RXN.c.metaexp.NADP_NADPH|4-HYDROXYBENZOATE-3-MONOOXYGENASE-RXN.c
BIGG: 4HBHYOX|POBA
IMO1056: POBA
KEGG_PATHWAY: Benzoate degradation
METACYC_PATHWAY: 4-HYDROXYMANDELATE-DEGRADATION-PWY|AROMATIC-COMPOUNDS-DEGRADATION|CHLORINATED-COMPOUNDS-DEG|Chloroaromatic-Compounds-Degradation|Chlorobenzoate-Degradation|Degradation|PWY-2504|PWY-5181|PWY-5183|PWY-6215|PWY-6954|TOLUENE-DEG|TOLUENE-DEG-4-OH-PWY
MODELSEED_PATHWAY: null
REFERENCES: null

2. Protocatechuate:oxygen 3,4-oxidoreductase (decyclizing), EC 1.13.11.3
   O2 + Protocatechuate → 2 H+ + 3-Carboxy-cis,cis-muconate  (cytosol)
   Genes: pcaH [PA0153] and pcaG [PA0154]
   Note: PROTEIN_ASSOCIATION: PcaH and PcaG
PROTEIN_CLASS: 1.13.11.3
SOURCE: iMO1056|Opt208964
DGR: -95.64
DGR_ERROR: 1.59
KEGG: R01631
METACYC: PROTOCATECHUATE-34-DIOXYGENASE-RXN.c
BIGG: PCADYOX|PCAHG
IMO1056: PCAHG
KEGG_PATHWAY: Benzoate degradation|Polycyclic aromatic hydrocarbon degradation
METACYC_PATHWAY: AROMATIC-COMPOUNDS-DEGRADATION|Catechol-Degradation|Degradation|PROTOCATECHUATE-ORTHO-CLEAVAGE-PWY|PWY-2504|PWY-5181|PWY-5183|PWY-5431|PWY-6954|Protocatechuate-Degradation|TOLUENE-DEG
MODELSEED_PATHWAY: Scenario:Protocatechuate branch of beta-ketoadipate pathway/OxoadipylCoA to AcetylCoA and Suc

3. 2-Carboxy-2,5-dihydro-5-oxofuran-2-acetate lyase (decyclizing), EC 5.5.1.2
   H+ + 3-Carboxy-cis,cis-muconate ⇌ 4-Carboxymuconolactone  (cytosol)
   Genes: pcaB [PA0230]
   Note: PROTEIN_ASSOCIATION: PcaB
PROTEIN_CLASS: 5.5.1.2
SOURCE: iMO1056|Opt208964
DGR: -1.16
DGR_ERROR: 1.5
KEGG: R03307
METACYC: 5.5.1.2-RXN.c
BIGG: MUCCY-kt|PCAB
IMO1056: PCAB
KEGG_PATHWAY: Benzoate degradation
METACYC_PATHWAY: AROMATIC-COMPOUNDS-DEGRADATION|Catechol-Degradation|Degradation|PROTOCATECHUATE-ORTHO-CLEAVAGE-PWY|PWY-2504|PWY-5181|PWY-5183|PWY-5431|PWY-6954|Protocatechuate-Degradation|TOLUENE-DEG
MODELSEED_PATHWAY: Scenario:Protocatechuate branch of beta-ketoadipate pathway/OxoadipylCoA to AcetylCoA and SuccinylCoA;Scenario:Protocatechuate branch of beta-ketoadipate pathway/Protocatechu

4. 4-Carboxymuconolactone carboxy-lyase, EC 4.1.1.44
   CO2 + 3-oxoadipate-enol-lactone ⇌ H+ + 4-Carboxymuconolactone  (cytosol)
   Genes: (pcaC [PA0232]) or (PA4486)
   Note: PROTEIN_ASSOCIATION: PcaC or PA4486
PROTEIN_CLASS: 4.1.1.44
SOURCE: iMO1056|Opt208964
DGR: 1.17
DGR_ERROR: 0.88
KEGG: R03470
METACYC: 4-CARBOXYMUCONOLACTONE-DECARBOXYLASE-RXN.c
BIGG: 4CMLCL-kt|CMLDC|PCAC
IMO1056: PCAC
KEGG_PATHWAY: Benzoate degradation
METACYC_PATHWAY: AROMATIC-COMPOUNDS-DEGRADATION|Catechol-Degradation|Degradation|PROTOCATECHUATE-ORTHO-CLEAVAGE-PWY|PWY-2504|PWY-5181|PWY-5183|PWY-5431|PWY-6954|Protocatechuate-Degradation|TOLUENE-DEG
MODELSEED_PATHWAY: Scenario:Protocatechuate branch of beta-ketoadipate pathway/OxoadipylCoA to AcetylCoA and SuccinylCoA;Scenario:Protocatechuate 

5. Succinyl-CoA:3-oxoadipate CoA-transferase, EC 2.8.3.6
   Succinate + 3-Oxoadipyl-CoA ⇌ Succinyl-CoA + 3-Oxoadipate  (cytosol)
   Genes: dhcA [PA1999] and dhcB [PA2000]
   Note: PROTEIN_ASSOCIATION: PA1999 and PA2000
PROTEIN_CLASS: 2.8.3.6
SOURCE: iMO1056|Opt208964
DGR: 47.65
DGR_ERROR: 2
KEGG: R02990
METACYC: 3-OXOADIPATE-COA-TRANSFERASE-RXN.c
BIGG: 3OADPCOAT|PCAIJ
IMO1056: PCAIJ
KEGG_PATHWAY: Benzoate degradation
METACYC_PATHWAY: AROMATIC-COMPOUNDS-DEGRADATION|CARBOXYLATES-DEG|Catechol-Degradation|Degradation|MANDELATE-DEG|PWY-2361|PWY-2504|PWY-5181|PWY-5183|PWY-5417|PWY-5431|PWY-6182|PWY-6954|PWY-6957|TOLUENE-DEG
MODELSEED_PATHWAY: Scenario:Protocatechuate branch of beta-ketoadipate pathway/OxoadipylCoA to AcetylCoA and SuccinylCoA;Scenario:Catechol branch of beta-

6. 4-Carboxymethylbut-3-en-4-olide enol-lactonohydrolase, EC 3.1.1.24
   H2O + 3-oxoadipate-enol-lactone ⇌ H+ + 3-Oxoadipate  (cytosol)
   Genes: (pcaD [PA0231]) or (PA0480)
   Note: PROTEIN_ASSOCIATION: PcaD or PA0480
PROTEIN_CLASS: 3.1.1.24
SOURCE: iMO1056|Opt208964
DGR: -13.44
DGR_ERROR: 1.11
KEGG: R02991
METACYC: 3-OXOADIPATE-ENOL-LACTONASE-RXN.c
BIGG: OXOAEL|PCAD
IMO1056: PCAD
KEGG_PATHWAY: Benzoate degradation
METACYC_PATHWAY: AROMATIC-COMPOUNDS-DEGRADATION|CATECHOL-ORTHO-CLEAVAGE-PWY|Catechol-Degradation|Degradation|MANDELATE-DEG|PROTOCATECHUATE-ORTHO-CLEAVAGE-PWY|PWY-2504|PWY-5181|PWY-5183|PWY-5417|PWY-5431|PWY-6182|PWY-6954|PWY-6957|Protocatechuate-Degradation|TOLUENE-DEG
MODELSEED_PATHWAY: Scenario:Protocatechuate branch of beta-ketoadipate pathway/OxoadipylCoA t

7. 2-Oxo-2,5-dihydrofuran-5-acetate delta3-delat2-isomerase, EC 5.3.3.4
   3-oxoadipate-enol-lactone ⇌ Muconolactone  (cytosol)
   Genes: catC [PA2508]
   Note: PROTEIN_ASSOCIATION: CatC
PROTEIN_CLASS: 5.3.3.4
SOURCE: iMO1056|Opt208964
DGR: 3.13
DGR_ERROR: 0.62
KEGG: R04260|R06990
METACYC: MUCONOLACTONE-DELTA-ISOMERASE-RXN.c
BIGG: CATC
IMO1056: CATC
KEGG_PATHWAY: null
METACYC_PATHWAY: AROMATIC-COMPOUNDS-DEGRADATION|CATECHOL-ORTHO-CLEAVAGE-PWY|Catechol-Degradation|Degradation|MANDELATE-DEG|PWY-2504|PWY-5417|PWY-5431|PWY-6182|PWY-6954|PWY-6957
MODELSEED_PATHWAY: Scenario:Catechol branch of beta-ketoadipate pathway/Catechol to OxoadipylCoA
REFERENCES: null

8. benzoate 1,2-dioxygenase, EC 1.14.12.10
   NADH + O2 + H+ + Benzoate → NAD + cis-1,2-dihydroxybenzoate  (cytosol)
   Genes: xylZ [PA2516] and xylY [PA2517] and xylX [PA2518]
   Note: PROTEIN_ASSOCIATION: XylZ and XylY and XylX
PROTEIN_CLASS: 1.14.12.10
SOURCE: iMO1056
DGR: -71.68
DGR_ERROR: 2.13
KEGG: R05621
METACYC: BENZOATE-12-DIOXYGENASE-RXN.c
BIGG: BENA|BZ12DOX
IMO1056: BENA
KEGG_PATHWAY: Benzoate degradation
METACYC_PATHWAY: AROMATIC-COMPOUNDS-DEGRADATION|Benzoate-Degradation|Degradation|MANDELATE-DEG|PWY-2503|PWY-2504|PWY-5178|PWY-5183|PWY-5430|PWY-6954|PWY-6957|TOLUENE-DEG
MODELSEED_PATHWAY: Scenario:Benzoate degradation/Benzoate to Hydroxybenzoate;Scenario:Benzoate degradation/Benzoate to Catechol
REFERENCES: null

9. Cis-1,2-dihydroxycyclohexa-3,5-diene-1-carboxylate:NAD+ oxidoreductase (decarboxylating), EC 1.3.1.25
   NAD + cis-1,2-dihydroxybenzoate → NADH + CO2 + Catechol  (cytosol)
   Genes: xylL [PA2515]
   Note: PROTEIN_ASSOCIATION: XylL
PROTEIN_CLASS: 1.3.1.25
SOURCE: Curation
DGR: -11.3
DGR_ERROR: 2.13
KEGG: R00813
METACYC: 1.3.1.25-RXN.c
BIGG: BZDIOLDH
IMO1056: null
KEGG_PATHWAY: Benzoate degradation
METACYC_PATHWAY: AROMATIC-COMPOUNDS-DEGRADATION|Benzoate-Degradation|Degradation|MANDELATE-DEG|PWY-2503|PWY-2504|PWY-5178|PWY-5183|PWY-5430|PWY-6954|PWY-6957|TOLUENE-DEG
MODELSEED_PATHWAY: Scenario:Benzoate degradation/Benzoate to Hydroxybenzoate;Scenario:Benzoate degradation/Benzoate to Catechol
REFERENCES: null

Genes: pobA, pcaH, pcaG, dhcA, dhcB, pcaD, PA0480, pcaB, pcaC, PA4486, catC, xylZ, xylY, xylX, xylL

Subsystem: Benzoate degradation